A KEGG organism pathway
Organism: Hydrogenophaga sp. RAC07 (Prokaryotes > Bacteria > Betaproteobacteria > Hydrogenophaga)
Derived from the reference map by orthology, which does not show that the pathway is active here.
Only part of this genome's gene assignments is listed here.

[Reaction sequence 1]
Step 1: L-Glutamate => gamma-L-Glutamyl-L-cysteine. ATP + L-Glutamate + L-Cysteine <=> ADP + Orthophosphate + gamma-L-Glutamyl-L-cysteine (R00894, EC 6.3.2.2). Catalysed by glutamate---cysteine ligase: gshA (BSY239_2372), gshA (BSY239_4002); glutamate---cysteine ligase / carboxylate-amine ligase: BSY239_258.
Step 2: gamma-L-Glutamyl-L-cysteine => Glutathione. ATP + gamma-L-Glutamyl-L-cysteine + Glycine <=> ADP + Orthophosphate + Glutathione (R00497, EC 6.3.2.3). Catalysed by glutathione synthase: gshB (BSY239_3940).

[Further reactions]
- 5-Oxoproline => L-Glutamate. ATP + 5-Oxoproline + 2 H2O <=> ADP + Orthophosphate + L-Glutamate (R00251, EC 3.5.2.9). Catalysed by 5-oxoprolinase (ATP-hydrolysing): BSY239_1113.
- NADPH + Glutathione disulfide => NADP+ + Glutathione. 2 Glutathione + NADP+ <=> Glutathione disulfide + NADPH + H+ (R00115, EC 1.8.1.7). Catalysed by glutathione reductase (NADPH): BSY239_272.
- Glutathione => Glutathione disulfide. Hydrogen peroxide + 2 Glutathione <=> Glutathione disulfide + 2 H2O (R00274, EC 1.11.1.9). Catalysed by glutathione peroxidase: BSY239_3979, BSY239_4205.
- Glutathione => Cys-Gly + L-Glutamate. Glutathione + H2O <=> Cys-Gly + L-Glutamate (R00494, EC 3.4.19.13). Catalysed by gamma-glutamyltranspeptidase / glutathione hydrolase: BSY239_2210, BSY239_794.
- Cys-Gly => Glycine + L-Cysteine. Cys-Gly + H2O <=> L-Cysteine + Glycine (R00899, EC 3.4.11.1, 3.4.11.2). Catalysed by leucyl aminopeptidase: BSY239_1770; aminopeptidase N: pepN (BSY239_858).
- Glutathione + L-Amino acid => (5-L-Glutamyl)-L-amino acid + Cys-Gly. Glutathione + L-Amino acid <=> Cys-Gly + (5-L-Glutamyl)-L-amino acid (R01262, EC 2.3.2.2). Catalysed by gamma-glutamyltranspeptidase / glutathione hydrolase: BSY239_2210, BSY239_794.
- RX + Glutathione => R-S-Glutathione. RX + Glutathione <=> Halide + R-S-Glutathione (R03522, EC 2.5.1.18). Catalysed by glutathione S-transferase: BSY239_1151, BSY239_1272, BSY239_274, BSY239_3436, BSY239_3671, BSY239_3732, BSY239_4172, BSY239_4196, BSY239_4307, BSY239_433, BSY239_781, BSY239_975.
- R-S-Glutathione => R-S-Cysteinylglycine + L-Glutamate. R-S-Glutathione + H2O <=> R-S-Cysteinylglycine + L-Glutamate (R03916, EC 2.3.2.2). Catalysed by gamma-glutamyltranspeptidase / glutathione hydrolase: BSY239_2210, BSY239_794.
- R-S-Cysteinylglycine => S-Substituted L-cysteine + Glycine. R-S-Cysteinylglycine + H2O <=> S-Substituted L-cysteine + Glycine (R04951, EC 3.4.11.1, 3.4.11.2). Catalysed by leucyl aminopeptidase: BSY239_1770; aminopeptidase N: pepN.
- Glutathione <=> Cys-Gly + 5-Oxoproline (R11861, EC 4.3.2.7). Catalysed by glutathione-specific gamma-glutamylcyclotransferase: BSY239_2423.
- Glutathione => Glutathione disulfide. 2 Glutathione + ROOH <=> Glutathione disulfide + H2O + ROH (R12578, EC 1.11.1.27). Catalysed by glutaredoxin/glutathione-dependent peroxiredoxin: BSY239_4331.
- NADP+ => NADPH. Isocitrate + NADP+ <=> 2-Oxoglutarate + CO2 + NADPH + H+ (R00267, EC 1.1.1.42). Catalysed by isocitrate dehydrogenase: icd (BSY239_1811), BSY239_1813.
- NADP+ => NADPH. beta-D-Glucose 6-phosphate + NADP+ <=> D-Glucono-1,5-lactone 6-phosphate + NADPH + H+ (R02736, EC 1.1.1.363, 1.1.1.49). Catalysed by glucose-6-phosphate 1-dehydrogenase: zwf (BSY239_1014).
- Putrescine => Spermidine. S-Adenosylmethioninamine + Putrescine <=> 5'-Methylthioadenosine + Spermidine (R01920, EC 2.5.1.16). Catalysed by spermidine synthase: BSY239_542.
- Cadaverine => Aminopropylcadaverine. S-Adenosylmethioninamine + Cadaverine <=> 5'-Methylthioadenosine + Aminopropylcadaverine (R08359, EC 2.5.1.16). Catalysed by spermidine synthase: BSY239_542.

The pathway described above: Glutathione metabolism - Hydrogenophaga sp. RAC07
KEGG pathway hyr00480
Class: Metabolism > Metabolism of other amino acids

[Modules complete in this genome]
- Glutathione biosynthesis, glutamate => glutathione (M00118)
